One subsystem of Path2Models BMID000000141507, a genome-scale metabolic model of Sulfolobus islandicus (strain M.16.4 / Kamchatka #3): 24 reactions and 43 genes.
The model assigns no subsystems; reactions are grouped by the KEGG pathway of their KEGG reaction, so a group may be only a fragment of its pathway. Arrows are two-way because the pipeline did not curate directions.

1. L-2,4-diaminobutyrate:2-oxoglutarate 4-aminotransferase, EC 2.6.1.-, 2.6.1.76
   2-oxoglutarate + L-2,4-diazaniumylbutyrate <-> L-aspartate 4-semialdehyde + L-glutamate  (intracellular)
   Genes: M164_RS12875
   KEGG R06977

2. L-Aspartate-4-semialdehyde:NADP+ oxidoreductase (phosphorylating), EC 1.2.1.11
   H(+) + 4-phosphonato-L-aspartic acid(2-) + NADPH <-> L-aspartate 4-semialdehyde + NADP(+) + phosphate  (intracellular)
   Genes: asd or MetaCyc_GI01_1356_MONOMER or MetaCyc_GI01_2868_MONOMER
   KEGG R02291

3. L-Homoserine:NAD+ oxidoreductase, EC 1.1.1.3
   H(+) + NADH(2-) + L-aspartate 4-semialdehyde <-> L-homoserine zwitterion + NAD(+)  (intracellular)
   Genes: M164_RS07320
   KEGG R01773

4. ATP:L-homoserine O-phosphotransferase, EC 2.7.1.39
   H(+) + O-phosphonato-L-homoserine(2-) + ADP <-> ATP + L-homoserine zwitterion  (intracellular)
   Genes: M164_RS00905 or MetaCyc_GI01_185_MONOMER
   KEGG R01771

5. L-homoserine:NADP+ oxidoreductase, EC 1.1.1.3
   H(+) + L-aspartate 4-semialdehyde + NADPH <-> L-homoserine zwitterion + NADP(+)  (intracellular)
   Genes: M164_RS07320 or MetaCyc_GI01_1519_MONOMER
   KEGG R01775

6. D-Glycerate:NADP+ 2-oxidoreductase, EC 1.1.1.79, 1.1.1.81, 1.1.1.92
   H(+) + 3-hydroxypyruvate + NADPH <-> D-glycerate + NADP(+)  (intracellular)
   Genes: MetaCyc_GI01_1511_MONOMER
   KEGG R01392

7. ATP:(R)-glycerate 2-phosphotransferase, EC 2.7.1.165, 2.7.1.31
   H(+) + 2-phospho-D-glycerate + ADP <-> D-glycerate + ATP  (intracellular)
   Genes: M164_RS07280 or MetaCyc_GI01_1511_MONOMER
   KEGG R08572

8. D-Glycerate:NAD+ 2-oxidoreductase, EC 1.1.1.26, 1.1.1.29, 1.1.1.79, 1.1.1.81
   H(+) + NADH(2-) + 3-hydroxypyruvate <-> D-glycerate + NAD(+)  (intracellular)
   KEGG R01388

9. 3-Phospho-D-glycerate:NAD+ 2-oxidoreductase, EC 1.1.1.95
   H(+) + NADH(2-) + 3-phospho-hydroxypyruvate <-> 3-phospho-D-glycerate + NAD(+)  (intracellular)
   Genes: M164_RS06415
   KEGG R01513

10. 2-Phospho-D-glycerate 2,3-phosphomutase, EC 5.4.2.1, 5.4.2.4
   3-phospho-D-glycerate <-> 2-phospho-D-glycerate  (intracellular)
   Genes: M164_RS00260 or M164_RS08625 or MetaCyc_GI01_53_MONOMER or MetaCyc_GI01_1787_MONOMER
   KEGG R01518

11. dihydrolipoylprotein:NAD+ oxidoreductase, EC 1.8.1.4
   H(+) + NADH(2-) + lipoylprotein <-> dihydrolipoylprotein + NAD(+)  (intracellular)
   Genes: M164_RS04230 or M164_RS05360 or M164_RS13620
   KEGG R03815

12. S-aminomethyldihydrolipoylprotein:(6S)-tetrahydrofolate aminomethyltransferase (ammonia-forming), EC 2.1.2.10
   NH4(+) + dihydrolipoylprotein + (6R)-5,10-methylenetetrahydrofolate <-> (6S)-5,6,7,8-tetrahydrofolate + S(8)-aminomethyldihydrolipoylprotein  (intracellular)
   Genes: gcvT or glyA
   KEGG R04125

13. glycine:lipoylprotein oxidoreductase (decarboxylating and acceptor-aminomethylating), EC 1.4.4.2
   CO(2) + S(8)-aminomethyldihydrolipoylprotein <-> glycine + lipoylprotein  (intracellular)
   Genes: gcvPA or gcvPB
   KEGG R03425

14. sarcosine:oxygen oxidoreductase (demethylating), EC 1.5.3.1
   H2O + sarcosine + dioxygen <-> hydrogen peroxide + glycine + formaldehyde  (intracellular)
   Genes: M164_RS09790 or M164_RS09795
   KEGG R00610

15. sarcosine:electron-transfer flavoprotein oxidoreductase (demethylating), EC 1.5.8.3
   H2O + Electron-transferring flavoprotein + sarcosine <-> a reduced electron-transfer flavoprotein + glycine + formaldehyde  (intracellular)
   Genes: M164_RS09790 or M164_RS09795
   KEGG R00611

16. 5,10-Methylenetetrahydrofolate:glycine hydroxymethyltransferase, EC 2.1.2.1
   (6R)-5,10-methylenetetrahydrofolate + H2O + glycine <-> L-serine + (6S)-5,6,7,8-tetrahydrofolate  (intracellular)
   Genes: glyA or gcvT or MetaCyc_GI01_1624_MONOMER
   KEGG R00945

17. L-serine ammonia-lyase, EC 4.2.1.13, 4.3.1.15, 4.3.1.17, 4.3.1.19
   NH4(+) + pyruvate <-> L-serine  (intracellular)
   Genes: ilvA
   KEGG R00220

18. L-serine hydro-lyase [adding 1-C-(indol-3-yl)glycerol 3-phosphate; L-tryptophan and glyceraldehyde-3-phosphate-forming], EC 4.2.1.20
   H2O + D-glyceraldehyde 3-phosphate + L-tryptophan zwitterion <-> L-serine + (1S,2R)-1-C-(indol-3-yl)glycerol 3-phosphate(2-)  (intracellular)
   Genes: M164_RS05270 or trpA or M164_RS06490 or MetaCyc_GI01_1097_MONOMER or MetaCyc_GI01_1346_MONOMER or MetaCyc_GI01_1345_MONOMER
   KEGG R02722

19. L-Serine:glyoxylate aminotransferase, EC 2.6.1.45
   L-serine + glyoxylate <-> glycine + 3-hydroxypyruvate  (intracellular)
   Genes: glyA
   KEGG R00588

20. L-Serine:pyruvate aminotransferase, EC 2.6.1.51
   pyruvate + L-serine <-> L-alanine zwitterion + 3-hydroxypyruvate  (intracellular)
   Genes: MetaCyc_GI01_1329_MONOMER
   KEGG R00585

21. ATP:L-aspartate 4-phosphotransferase, EC 2.7.2.4
   ATP + L-aspartate(1-) <-> 4-phosphonato-L-aspartic acid(2-) + ADP  (intracellular)
   Genes: M164_RS06530 or MetaCyc_GI01_2139_MONOMER or MetaCyc_GI01_1355_MONOMER
   KEGG R00480

22. L-threonine ammonia-lyase (2-oxobutanoate-forming), EC 4.3.1.19
   NH4(+) + 2-oxobutanoate <-> L-threonine zwitterion  (intracellular)
   Genes: ilvA or MetaCyc_GI01_1962_MONOMER
   KEGG R00996

23. O-phospho-L-homoserine phosphate-lyase (adding water;L-threonine-forming), EC 4.2.3.1, 4.2.99.2
   O-phosphonato-L-homoserine(2-) + H2O <-> L-threonine zwitterion + phosphate  (intracellular)
   Genes: thrC or M164_RS08260 or MetaCyc_GI01_1354_MONOMER or MetaCyc_GI01_1711_MONOMER
   KEGG R01466

24. Trimethylaminoacetate:L-homosysteine S-methyltransferase, EC 2.1.1.5
   homocysteine zwitterion + betaine <-> N,N-dimethylglycine zwitterion + L-methionine zwitterion  (intracellular)
   Genes: M164_RS08670 or M164_RS08675
   KEGG R02821

Genes: M164_RS00260, M164_RS08625, MetaCyc_GI01_53_MONOMER, MetaCyc_GI01_1787_MONOMER, M164_RS07280, MetaCyc_GI01_1511_MONOMER, M164_RS12875, M164_RS06415, M164_RS06530, MetaCyc_GI01_2139_MONOMER, MetaCyc_GI01_1355_MONOMER, M164_RS09790, M164_RS09795, glyA, gcvT, MetaCyc_GI01_1624_MONOMER, ilvA, MetaCyc_GI01_1962_MONOMER, thrC, M164_RS08260, MetaCyc_GI01_1354_MONOMER, MetaCyc_GI01_1711_MONOMER, asd, MetaCyc_GI01_1356_MONOMER, MetaCyc_GI01_2868_MONOMER, M164_RS00905, MetaCyc_GI01_185_MONOMER, gcvPA, gcvPB, M164_RS07320, MetaCyc_GI01_1519_MONOMER, M164_RS04230, M164_RS05360, M164_RS13620, M164_RS05270, trpA, M164_RS06490, MetaCyc_GI01_1097_MONOMER, MetaCyc_GI01_1346_MONOMER, MetaCyc_GI01_1345_MONOMER, M164_RS08670, M164_RS08675, MetaCyc_GI01_1329_MONOMER

Subsystem: Glycine, serine and threonine metabolism